# Phosphatidylethanolamine Biosynthesis PE(18:0/20:4(5E,8Z,12Z,14Z)-OH(11R)) (SMP0127240, PW128859)

Organism: Homo sapiens
Category: Metabolic

## Reactions among these elements
1. Ethanolamine + Adenosine triphosphate => O-Phosphoethanolamine + Adenosine diphosphate + Hydrogen Ion; enzyme: Choline/ethanolamine kinase (CHKA)
2. Cytidine triphosphate + O-Phosphoethanolamine => Pyrophosphate + CDP-ethanolamine; enzyme: Ethanolamine-phosphate cytidylyltransferase (PCYT2)

## Proteins
Choline/ethanolamine kinase (CHKB, Q9Y259); Ethanolamine-phosphate cytidylyltransferase (PCYT2, Q99447); PhosphatidylSerine SYnthase; Choline/EthanolaminePhosphoTransferase

## Genes in the diagram
CHKA, PTDSS1, PISD, CEPT1

## Metabolites
Adenosine diphosphate; Adenosine triphosphate; Carbon dioxide; CDP-ethanolamine; Choline; Cytidine monophosphate; Cytidine triphosphate; Ethanolamine; Hydrogen Ion; L-Serine; O-Phosphoethanolamine; Phosphatidylcholine; Pyrophosphate

## Summary
Phosphatidylethanolamines (PE) are a class of phospholipids that incorporate a phosphoric acid headgroup into a diacylglycerol backbone. They are the second most abundant phospholipid in eukaryotic cell membranes, and contrary to phosphatidylcholine, it is concentrated with phosphatidylserine in the cell membrane's inner leaflet. In Homo sapiens, there exist two phosphatidylethanolamine biosynthesis pathways. In the visualization, all enzymes that are dark green in colour are membrane-localized. The first pathway synthesizes phosphatidylethanolamine from ethanolamine via the Kennedy pathway. First, the cytosol-localized enzyme choline/ethanolamine kinase catalyzes the conversion of choline into phosphocholine. Second, choline-phosphate cytidylyltransferase, localized to the endoplasmic reticulum membrane, catalyzes the conversion of phosphocholine to CDP-choline. Last, choline/ethanolaminephosphotransferase catalyzes phosphatidylcholine biosynthesis from CDP-choline. It requires either magnesium or manganese ions as cofactors. Phosphatidylethanolamine is also synthesized from phosphatidylserine at the mitochondrial inner membrane by phosphatidylserine decarboxylase. Phosphatidylserine, itself, is synthesized using a base-exchange reaction with phosphatidylcholine. This reaction is catalyzed by phosphatidylserine synthase which is located in the endoplasmic reticulum membrane.

## References
PMID 22791820, PMID 10893425, PMID 19915674, PMID 1618328, PMID 16554811, PMID 15489334, PMID 9083101, PMID 14702039